Alternate Carbon, Levulinate Metabolism in an organism or community that the file does not name
Subsystem of GCF_001421905 (apachecolab/GEM-Generation-Pipeline), a genome-scale metabolic model of an organism or community that the file does not name. It holds 7 reactions and 1 gene.
The model file names no subsystems; reactions are grouped by the subsystem or pathway that their identifiers have in BiGG, VMH, KEGG or MetaCyc, so a group may be only a fragment of its pathway.

1. Levulinate CoA ligase (LEVUACOAL)
   4 Oxopentanoate + ATP + Coenzyme A => 4 Oxopentanoyl CoA + AMP + Diphosphate  (cytosol)

2. 4 Oxopentanoyl CoA 4 dehydrogenase (NAD) (4OXPTCOADHx)
   4 Oxopentanoyl CoA + H+ + Nicotinamide adenine dinucleotide - reduced => 4 Hydroxypentanoyl CoA + Nicotinamide adenine dinucleotide  (cytosol)
   Genes: WP_056147827.1

3. 4 Hydroxypentanoyl CoA kinase (4HPTNCOAK)
   4 Hydroxypentanoyl CoA + ATP => 4 Phosphooxypentanoyl CoA + ADP + H+  (cytosol)

4. 4 (Phosphooxy pentanoyl CoA mutase (4POPCOAM)
   4 Phosphooxypentanoyl CoA => 3 Pentenoyl CoA + Phosphate  (cytosol)

5. 4 (Phosphooxy pentanoyl CoA mutase (4POPCOAM2)
   3 Pentenoyl CoA <=> 2 Pentenoyl CoA  (cytosol)

6. 4 (Phosphooxy pentanoyl CoA mutase (4POPCOAM3)
   2 Pentenoyl CoA + H2O => 3-Hydroxypentoyl-CoA  (cytosol)

7. 4 Oxopentanoyl CoA 4 dehydrogenase (NADP) (4OXPTCOADHy)
   4 Oxopentanoyl CoA + H+ + Nicotinamide adenine dinucleotide phosphate - reduced => 4 Hydroxypentanoyl CoA + Nicotinamide adenine dinucleotide phosphate  (cytosol)
   Genes: WP_056147827.1